Glycosylphosphatidylinositol (GPI)-anchor biosynthesis in Homo sapiens
Subsystem of Generic genome-scale metabolic model of Homo sapiens (WalhoutLab/eFPA), a genome-scale metabolic model of Homo sapiens. It holds 31 reactions and 28 genes.

1. HMR_8378, EC 2.4.1.109
   dolichyl-phosphate + H+ + O-D-mannosylprotein ⇌ [protein]-L-serine + dolichyl-phosphate-D-mannose  (cytosol)
   Genes: POMT2 or POMT1

2. HMR_8379, EC 2.4.1.198
   PI pool + UDP-N-acetylglucosamine → H+ + N-acetyl-D-glucosaminylphosphatidylinositol + UDP  (cytosol)
   Genes: (PIGQ and PIGH and PIGC and PIGA) or HERC3 or PYURF or PIGP or PIGY

3. HMR_8380, EC 3.5.1.89
   H2O + N-acetyl-D-glucosaminylphosphatidylinositol → 6-(alpha-D-glucosaminyl)-1-phosphatidyl-1D-myo-inositol + acetate  (cytosol)
   Genes: PIGL

4. HMR_8381, EC 2.3.-.-
   6-(alpha-D-glucosaminyl)-1-phosphatidyl-1D-myo-inositol + palmitoyl-CoA → CoA + glucosaminyl-acylphosphatidylinositol  (cytosol)
   Genes: PIGW

5. HMR_7185, EC 2.4.1.198
   PI pool + UDP-N-acetylglucosamine → H+ + N-acetyl-D-glucosaminylphosphatidylinositol + UDP  (endoplasmic reticulum)
   Genes: (PIGQ and PIGH and PIGC and PIGA) or HERC3 or PYURF or PIGP or PIGY

6. HMR_7186, EC 3.5.1.89
   H2O + N-acetyl-D-glucosaminylphosphatidylinositol → 6-(alpha-D-glucosaminyl)-1-phosphatidyl-1D-myo-inositol + acetate  (endoplasmic reticulum)
   Genes: PIGL

7. HMR_7188, EC 3.1.4.50
   6-(alpha-D-glucosaminyl)-1-phosphatidyl-1D-myo-inositol + H2O → 6-(alpha-D-glucosaminyl)-1D-myo-inositol + 2 H+ + phosphatidate-LD-PI pool  (endoplasmic reticulum)
   Genes: GPLD1

8. HMR_7187, EC 2.3.-.-
   6-(alpha-D-glucosaminyl)-1-phosphatidyl-1D-myo-inositol + palmitoyl-CoA → CoA + glucosaminyl-acylphosphatidylinositol  (endoplasmic reticulum)
   Genes: PIGW

9. HMR_8383, EC 2.4.1.-
   dolichyl-phosphate-D-mannose + glucosaminyl-acylphosphatidylinositol → dolichyl-phosphate + H+ + mgacpail heparan sulfate  (endoplasmic reticulum)
   Genes: PIGM and PIGX

10. HMR_8384, EC 2.4.1.-
   dolichyl-phosphate-D-mannose + mgacpail heparan sulfate → dolichyl-phosphate + H+ + m2gacpail heparan sulfate  (endoplasmic reticulum)
   Genes: PIGV

11. HMR_8385, EC 2.4.1.-
   dolichyl-phosphate-D-mannose + m2gacpail heparan sulfate → dolichyl-phosphate + H+ + m3gacpail heparan sulfate  (endoplasmic reticulum)
   Genes: PIGB

12. HMR_8393
   m3gacpail heparan sulfate + PE-LD pool → 1,2-diacylglycerol-LD-PE pool + em3gacpail heparan sulfate  (endoplasmic reticulum)
   Genes: PIGF or PIGO or PIGG

13. HMR 8395 (HMR_8395)
   em3gacpail heparan sulfate + PE-LD pool → 1,2-diacylglycerol-LD-PE pool + emem2gacpail heparan sulfate  (endoplasmic reticulum)
   Genes: PIGF or PIGG

14. HMR 8399 (HMR_8399), EC 2.7.-.-
   emem2gacpail heparan sulfate + PE-LD pool → 1,2-diacylglycerol-LD-PE pool + gpi heparan sulfate  (endoplasmic reticulum)
   Genes: PIGN

15. HMR_8404
   glycophosphatidylinositol-(GPI)-anchored-protein-precursor + gpi heparan sulfate → gpi_prot heparan sulfate + gpi_sig  (endoplasmic reticulum)
   Genes: PIGS and PIGU and PIGT and PIGK and GPAA1

16. HMR_8405, EC 3.1.-.-
   gpi_prot heparan sulfate + H2O → dgpi_prot heparan sulfate + H+ + palmitate  (endoplasmic reticulum)
   Genes: PGAP1

17. HMR 8397 (HMR_8397), EC 2.7.-.-
   em3gacpail heparan sulfate + PE-LD pool → 1,2-diacylglycerol-LD-PE pool + em2emgacpail heparan sulfate  (endoplasmic reticulum)
   Genes: PIGN

18. HMR_8390, EC 2.4.1.-
   dolichyl-phosphate-D-mannose + em2emgacpail heparan sulfate → dolichyl-phosphate + H+ + mem2emgacpail heparan sulfate  (endoplasmic reticulum)
   Genes: PIGZ

19. HMR_8407
   glycophosphatidylinositol-(GPI)-anchored-protein-precursor + mem2emgacpail heparan sulfate → gpi_sig + mem2emgacpail_prot heparan sulfate  (endoplasmic reticulum)
   Genes: PIGS and PIGU and PIGT and PIGK and GPAA1

20. HMR_8398
   em2emgacpail heparan sulfate + PE-LD pool → 1,2-diacylglycerol-LD-PE pool + gpi heparan sulfate  (endoplasmic reticulum)
   Genes: PIGF or PIGG

21. HMR_8402
   em2emgacpail heparan sulfate + glycophosphatidylinositol-(GPI)-anchored-protein-precursor → em2emgacpail_prot heparan sulfate + gpi_sig  (endoplasmic reticulum)
   Genes: PIGS and PIGU and PIGT and PIGK and GPAA1

22. HMR_8403, EC 3.1.-.-
   em2emgacpail_prot heparan sulfate + H2O → dem2emgacpail_prot heparan sulfate + H+ + palmitate  (endoplasmic reticulum)
   Genes: PGAP1

23. HMR_8394, EC 2.7.-.-
   m3gacpail heparan sulfate + PE-LD pool → 1,2-diacylglycerol-LD-PE pool + m2emgacpail heparan sulfate  (endoplasmic reticulum)
   Genes: PIGN

24. HMR_8389, EC 2.4.1.-
   dolichyl-phosphate-D-mannose + m2emgacpail heparan sulfate → dolichyl-phosphate + H+ + m3emgacpail heparan sulfate  (endoplasmic reticulum)
   Genes: PIGZ

25. HMR_8401
   m3emgacpail heparan sulfate + PE-LD pool → 1,2-diacylglycerol-LD-PE pool + mem2emgacpail heparan sulfate  (endoplasmic reticulum)
   Genes: PIGF or PIGO or PIGG

26. HMR_8396
   m2emgacpail heparan sulfate + PE-LD pool → 1,2-diacylglycerol-LD-PE pool + em2emgacpail heparan sulfate  (endoplasmic reticulum)
   Genes: PIGF or PIGO or PIGG

27. HMR_8406
   glycophosphatidylinositol-(GPI)-anchored-protein-precursor + m3gacpail heparan sulfate → gpi_sig + m3gacpail_prot heparan sulfate  (endoplasmic reticulum)
   Genes: PIGS and PIGU and PIGT and PIGK and GPAA1

28. HMR_8392, EC 2.7.-.-
   m2gacpail heparan sulfate + PE-LD pool → 1,2-diacylglycerol-LD-PE pool + memgacpail heparan sulfate  (endoplasmic reticulum)
   Genes: PIGN

29. HMR_8388, EC 2.4.1.-
   dolichyl-phosphate-D-mannose + memgacpail heparan sulfate → dolichyl-phosphate + H+ + m2emgacpail heparan sulfate  (endoplasmic reticulum)
   Genes: PIGB

30. HMR_8391, EC 2.7.-.-
   mgacpail heparan sulfate + PE-LD pool → 1,2-diacylglycerol-LD-PE pool + emgacpail heparan sulfate  (endoplasmic reticulum)
   Genes: PIGN

31. HMR_8387, EC 2.4.1.-
   dolichyl-phosphate-D-mannose + emgacpail heparan sulfate → dolichyl-phosphate + H+ + memgacpail heparan sulfate  (endoplasmic reticulum)
   Genes: PIGV

Genes: GPLD1, POMT2, POMT1, PIGQ, PIGH, PIGC, PIGA, HERC3, PYURF, PIGP, PIGY, PIGL, PIGW, PIGM, PIGX, PIGV, PIGB, PIGZ, PIGN, PIGF, PIGO, PIGG, PIGS, PIGU, PIGT, PIGK, GPAA1, PGAP1